Cardiolipin Biosynthesis CL(i-14:0/17:0/18:0/19:0) (SMP0237403)

Organism: Homo sapiens
Category: Metabolite Pathway / Metabolic

Summary:
Cardiolipin (CL) is an important component of the inner mitochondrial membrane where it constitutes about 20% of the total lipid composition. It is essential for the optimal function of numerous enzymes that are involved in mitochondrial energy metabolism (Wikipedia). Cardiolipin biosynthesis occurs mainly in the mitochondria, but there also exists an alternative synthesis route for CDP-diacylglycerol that takes place in the endoplasmic reticulum. This second route may supplement this pathway. All membrane-localized enzymes are coloured dark green in the image. First, dihydroxyacetone phosphate (or glycerone phosphate) from glycolysis is used by the cytosolic enzyme glycerol-3-phosphate dehydrogenase [NAD(+)] to synthesize sn-glycerol 3-phosphate. Second, the mitochondrial outer membrane enzyme glycerol-3-phosphate acyltransferase esterifies an acyl-group to the sn-1 position of sn-glycerol 3-phosphate to form 1-acyl-sn-glycerol 3-phosphate (lysophosphatidic acid or LPA). Third, the enzyme 1-acyl-sn-glycerol-3-phosphate acyltransferase converts LPA into phosphatidic acid (PA or 1,2-diacyl-sn-glycerol 3-phosphate) by esterifying an acyl-group to the sn-2 position of the glycerol backbone. PA is then transferred to the inner mitochondrial membrane to continue cardiolipin synthesis. Fourth, magnesium-dependent phosphatidate cytidylyltransferase catalyzes the conversion of PA into CDP-diacylglycerol. Fifth, CDP-diacylglycerol--glycerol-3-phosphate 3-phosphatidyltransferase synthesizes phosphatidylglycerophosphate (PGP). Sixth, phosphatidylglycerophosphatase and protein-tyrosine phosphatase dephosphorylates PGP to form phosphatidylglycerol (PG). Last, cardiolipin synthase catalyzes the synthesis of cardiolipin by transferring a phosphatidyl group from a second CDP-diacylglycerol to PG. It requires a divalent metal cation cofactor.

Reactions among these elements:
1. Dihydroxyacetone phosphate + NADH => Glycerol 3-phosphate + NAD; catalysed by Glycerol-3-phosphate dehydrogenase [NAD(+)], cytoplasmic (GPD1)
2. Isotetradecanoyl-CoA + Glycerol 3-phosphate => Coenzyme A + LysoPA(i-14:0/0:0); catalysed by Glycerol-3-phosphate acyltransferase (GPAM)

Proteins:
Glycerol-3-phosphate dehydrogenase [NAD(+)], cytoplasmic (GPD1, P21695); 1-Acyl-sn-glycerol-3-phosphate acyltransferase epsilon (AGPAT5, Q9NUQ2); Phosphatidate cytidylyltransferase 2 (CDS2, O95674); CDP-diacylglycerol--glycerol-3-phosphate 3-phosphatidyltransferase, mitochondrial (PGS1, Q32NB8); Phosphatidylglycerophosphatase and protein-tyrosine phosphatase 1 (PTPMT1, Q8WUK0); Cardiolipin synthase (CRLS1, Q9UJA2); Glycerol-3-phosphate acyltransferase

Genes in the diagram:
GPAM

Metabolites:
Coenzyme A; Cytidine monophosphate; Cytidine triphosphate; Dihydroxyacetone phosphate; Glycerol 3-phosphate; Heptadecanoyl-CoA; Hydrogen Ion; Isotetradecanoyl-CoA; LysoPA(i-14:0/0:0); NAD; NADH; PG(16:0/16:0); Phosphate; Pyrophosphate; Water

References:
PMID 16678169, PMID 21173190, PMID 22409430, PMID 16460752, PMID 24549054, PMID 7772607, PMID 14702039, PMID 17974005